# Cardiolipin Biosynthesis CL(18:1(11Z)/18:1(9Z)/20:4(5Z,8Z,11Z,14Z)/18:2(9Z,12Z)) (SMP0094107, PW095128)

Organism: Rattus norvegicus
Category: Metabolic

## Summary
Cardiolipin (CL) is an important component of the inner mitochondrial membrane where it constitutes about 20% of the total lipid composition. It is essential for the optimal function of numerous enzymes that are involved in mitochondrial energy metabolism (Wikipedia). Cardiolipin biosynthesis occurs mainly in the mitochondria, but there also exists an alternative synthesis route for CDP-diacylglycerol that takes place in the endoplasmic reticulum. This second route may supplement this pathway. All membrane-localized enzymes are coloured dark green in the image. First, dihydroxyacetone phosphate (or glycerone phosphate) from glycolysis is used by the cytosolic enzyme glycerol-3-phosphate dehydrogenase [NAD(+)] to synthesize sn-glycerol 3-phosphate. Second, the mitochondrial outer membrane enzyme glycerol-3-phosphate acyltransferase esterifies an acyl-group to the sn-1 position of sn-glycerol 3-phosphate to form 1-acyl-sn-glycerol 3-phosphate (lysophosphatidic acid or LPA). Third, the enzyme 1-acyl-sn-glycerol-3-phosphate acyltransferase converts LPA into phosphatidic acid (PA or 1,2-diacyl-sn-glycerol 3-phosphate) by esterifying an acyl-group to the sn-2 position of the glycerol backbone. PA is then transferred to the inner mitochondrial membrane to continue cardiolipin synthesis. Fourth, magnesium-dependent phosphatidate cytidylyltransferase catalyzes the conversion of PA into CDP-diacylglycerol. Fifth, CDP-diacylglycerol--glycerol-3-phosphate 3-phosphatidyltransferase synthesizes phosphatidylglycerophosphate (PGP). Sixth, phosphatidylglycerophosphatase and protein-tyrosine phosphatase dephosphorylates PGP to form phosphatidylglycerol (PG). Last, cardiolipin synthase catalyzes the synthesis of cardiolipin by transferring a phosphatidyl group from a second CDP-diacylglycerol to PG. It requires a divalent metal cation cofactor.

## Proteins
Phosphatidate cytidylyltransferase (Cds2, G3V8W2); Phosphatidylglycerophosphatase and protein-tyrosine phosphatase 1 (Ptpmt1, G3V7B6); CDP-diacylglycerol--glycerol-3-phosphate 3-phosphatidyltransferase (Pgs1, D4A5W8); Cardiolipin synthase (CMP-forming) (Crls1, Q5U2V5); Glycerol-3-phosphate dehydrogenase [NAD(+)] (Gpd1l, D3ZAP9); Glycerol-3-phosphate acyltransferase 2, mitochondrial (Gpat2, D3ZI76); 1-acylglycerol-3-phosphate O-acyltransferase 1

## Metabolites
CDP-DG(18:1(11Z)/18:1(9Z)); CDP-DG(20:4(5Z,8Z,11Z,14Z)/18:2(9Z,12Z)); CL(18:1(11Z)/18:1(9Z)/20:4(5Z,8Z,11Z,14Z)/18:2(9Z,12Z)); Coenzyme A; Cytidine monophosphate; Cytidine triphosphate; Dihydroxyacetone phosphate; Glycerol 3-phosphate; Hydrogen Ion; LPA(18:1(11Z)/0:0); NAD; NADH; Oleoyl-CoA; PA(18:1(11Z)/18:1(9Z)); PG(18:1(11Z)/18:1(9Z)); PGP(18:1(11Z)/18:1(9Z)); Phosphate; Pyrophosphate; Water; cis-Vaccenoyl-CoA

## Reactions and transport
1. NADH + Dihydroxyacetone phosphate + Hydrogen Ion => NAD + Glycerol 3-phosphate; catalysed by Glycerol-3-phosphate dehydrogenase [NAD(+)], cytoplasmic (Gpd1l)
2. Glycerol 3-phosphate + cis-Vaccenoyl-CoA => Coenzyme A + LPA(18:1(11Z)/0:0); catalysed by Glycerol-3-phosphate acyltransferase 2, mitochondrial (Gpat2)
3. Oleoyl-CoA + LPA(18:1(11Z)/0:0) => Coenzyme A + PA(18:1(11Z)/18:1(9Z)); catalysed by 1-acylglycerol-3-phosphate O-acyltransferase 1
4. Transport: PA(18:1(11Z)/18:1(9Z)) [Mitochondrial Outer Membrane] => PA(18:1(11Z)/18:1(9Z)) [Mitochondrial Inner Membrane]
5. Cytidine triphosphate + PA(18:1(11Z)/18:1(9Z)) => CDP-DG(18:1(11Z)/18:1(9Z)) + Pyrophosphate; catalysed by Phosphatidate cytidylyltransferase (Cds2); EC 2.7.7.41
6. CDP-DG(18:1(11Z)/18:1(9Z)) + Glycerol 3-phosphate => Cytidine monophosphate + PGP(18:1(11Z)/18:1(9Z)); catalysed by CDP-diacylglycerol--glycerol-3-phosphate 3-phosphatidyltransferase (Pgs1); EC 2.7.8.5
7. PGP(18:1(11Z)/18:1(9Z)) + Water => PG(18:1(11Z)/18:1(9Z)) + Phosphate; catalysed by Phosphatidylglycerophosphatase and protein-tyrosine phosphatase 1 (Ptpmt1)
8. CDP-DG(20:4(5Z,8Z,11Z,14Z)/18:2(9Z,12Z)) + PG(18:1(11Z)/18:1(9Z)) => Cytidine monophosphate + CL(18:1(11Z)/18:1(9Z)/20:4(5Z,8Z,11Z,14Z)/18:2(9Z,12Z)); catalysed by Cardiolipin synthase (CMP-forming) (Crls1)

## Linked pathways
Glycolysis via Dihydroxyacetone phosphate